Methylglyoxal metabolism in Saccharomyces cerevisiae S288C
Subsystem of The Consensus Genome-Scale Metabolic Model of Yeast (vttresearch/Comp2GPR), a genome-scale metabolic model of Saccharomyces cerevisiae S288C. It holds 6 reactions.

1. Putative aryl-alcohol dehydrogenase AAD3 (EC 1.1.1.-) (r_4175)
   NAD + 3-chlorobenzyl alcohol <=> H+ + NADH + 3-chlorobenzaldehyde  (cytoplasm)
   Note: added after new annotation (PR #142)

2. Putative aryl-alcohol dehydrogenase AAD3 (EC 1.1.1.-) (r_4176)
   NAD + 3-hydroxybenzyl alcohol <=> H+ + NADH + 3-hydroxybenzaldehyde  (cytoplasm)
   Note: added after new annotation (PR #142)

3. Putative aryl-alcohol dehydrogenase AAD3 (EC 1.1.1.-) (r_4177)
   NAD + 3-methylbenzyl alcohol <=> H+ + NADH + 3-methylbenzaldehyde  (cytoplasm)
   Note: added after new annotation (PR #142)

4. Putative aryl-alcohol dehydrogenase AAD3 (EC 1.1.1.-) (r_4178)
   NAD + 4-isopropylbenzyl alcohol <=> H+ + NADH + p-cumic aldehyde  (cytoplasm)
   Note: added after new annotation (PR #142)

5. Putative aryl-alcohol dehydrogenase AAD3 (EC 1.1.1.-) (r_4179)
   NAD + 4-methylbenzyl alcohol <=> H+ + NADH + 4-methylbenzaldehyde  (cytoplasm)
   Note: added after new annotation (PR #142)

6. Benzyl alcohol:NAD+ oxidoreductase (r_4180), EC 1.1.1.-
   NAD + benzyl alcohol <=> H+ + NADH + benzaldehyde  (cytoplasm)
   Note: added after new annotation (PR #142)